Rectum.out.p_ctg.gfa.seq.fa.len.circular.fa.143 (ParkinsonLab/ChickenGIT_modeling): toluene degradation to benzoate
Organism: an organism or community that the file does not name
8 reactions and 3 genes.

reaction | equation | compartment | EC | gene rule | PMID
4-hydroxybenzaldehyde:NAD+ oxidoreductase | H2O + NAD + p-Hydroxybenzaldehyde ⇌ 2 H+ + NADH + 4-Hydroxybenzoate | cytosol | 1.2.1.28 | Rectum_out_p_ctg_gfa_seq_fa_len_circular_806225_804798 | -
Benzaldehyde:NAD+ oxidoreductase | H2O + NAD + Benzaldehyde ⇌ 2 H+ + NADH + Benzoate | cytosol | 1.2.1.28 | Rectum_out_p_ctg_gfa_seq_fa_len_circular_806225_804798 | -
Phenylethylalcohol:NAD+ oxidoreductase | NAD + 2-phenylethanol ⇌ H+ + NADH + alpha-Tolualdehyde | cytosol | 1.1.1.1 | Rectum_out_p_ctg_gfa_seq_fa_len_circular_1252380_1249810 or Rectum_out_p_ctg_gfa_seq_fa_len_circular_805811_803553 | -
4-Hydroxyphenylethanol:NAD+ oxidoreductase | NAD + Tyrosol ⇌ H+ + NADH + 4-Hydroxyphenylacetaldehyde | cytosol | 1.1.1.1 | Rectum_out_p_ctg_gfa_seq_fa_len_circular_1252380_1249810 or Rectum_out_p_ctg_gfa_seq_fa_len_circular_805811_803553 | -
p-Methylbenzaldehyde:NADP+ oxidoreductase | H2O + NADP + p-Tolualdehyde ⇌ 2 H+ + NADPH + Toluate | cytosol | 1.2.1.28 | - | -
rxn03934 | H2O + NADP + o-Tolualdehyde ⇌ 2 H+ + NADPH + o-Toluate | cytosol | 1.2.1.28 | - | -
rxn03935 | H2O + NADP + m-Tolualdehyde ⇌ 2 H+ + NADPH + m-toluate | cytosol | 1.2.1.28 | - | -
3-hydroxybenzaldehyde:NAD+ oxidoreductase | H2O + NAD + 3-Hydroxybenzaldehyde ⇌ 2 H+ + NADH + 3-Hydroxybenzoate | cytosol | 1.2.1.28 | Rectum_out_p_ctg_gfa_seq_fa_len_circular_806225_804798 | -

Genes: Rectum_out_p_ctg_gfa_seq_fa_len_circular_806225_804798, Rectum_out_p_ctg_gfa_seq_fa_len_circular_1252380_1249810, Rectum_out_p_ctg_gfa_seq_fa_len_circular_805811_803553